One subsystem of AGORA2 Staphylococcus aureus M0450, a genome-scale metabolic model of Staphylococcus aureus M0450, version 2.01: 3 reactions and 1 gene.

- H2O + 1D-myo-inositol 1-phosphate(2-) → myo-inositol + phosphate in the cytosol. Myo-Inositol 1-Phosphatase (EC 3.1.3.25), encoded by U13_RS09315.
- H2O + 1D-myo-inositol 3-phosphate(2-) → myo-inositol + phosphate in the cytosol. Myo-Inositol 3-Phosphatase (EC 3.1.3.25), encoded by U13_RS09315.
- H2O + 1D-myo-inositol 4-phosphate(2-) → myo-inositol + phosphate in the cytosol. Myo-Inositol 4-Phosphatase (EC 3.1.3.25), encoded by U13_RS09315.

Subsystem: Inositol phosphate metabolism